Cardiolipin Biosynthesis CL(16:1(9Z)/18:1(11Z)/16:1(9Z)/18:1(9Z)) (SMP0027638, PW028515)

Organism: Homo sapiens
Category: Metabolite Pathway / Metabolic

Description
Cardiolipin (CL) is an important component of the inner mitochondrial membrane where it constitutes about 20% of the total lipid composition. It is essential for the optimal function of numerous enzymes that are involved in mitochondrial energy metabolism. (Wikipedia) Cardiolipin biosynthesis occurs mainly in the mitochondria, but there also exists an alternative synthesis route for CDP-diacylglycerol that takes place in the endoplasmic reticulum. This second route may supplement this pathway. All membrane-localized enzymes are coloured dark green in the image. First, dihydroxyacetone phosphate (or glycerone phosphate) from glycolysis is used by the cytosolic enzyme glycerol-3-phosphate dehydrogenase [NAD(+)] to synthesize sn-glycerol 3-phosphate. Second, the mitochondrial outer membrane enzyme glycerol-3-phosphate acyltransferase esterifies an acyl-group to the sn-1 position of sn-glycerol 3-phosphate to form 1-acyl-sn-glycerol 3-phosphate (lysophosphatidic acid or LPA). Third, the enzyme 1-acyl-sn-glycerol-3-phosphate acyltransferase converts LPA into phosphatidic acid (PA or 1,2-diacyl-sn-glycerol 3-phosphate) by esterifying an acyl-group to the sn-2 position of the glycerol backbone. PA is then transferred to the inner mitochondrial membrane to continue cardiolipin synthesis. Fourth, magnesium-dependent phosphatidate cytidylyltransferase catalyzes the conversion of PA into CDP-diacylglycerol. Fifth, CDP-diacylglycerol--glycerol-3-phosphate 3-phosphatidyltransferase synthesizes phosphatidylglycerophosphate (PGP). Sixth, phosphatidylglycerophosphatase and protein-tyrosine phosphatase dephosphorylates PGP to form phosphatidylglycerol (PG). Last, cardiolipin synthase catalyzes the synthesis of cardiolipin by transferring a phosphatidyl group from a second CDP-diacylglycerol to PG. It requires a divalent metal cation cofactor.

Steps
1. NADH + Dihydroxyacetone phosphate + Hydrogen Ion => NAD + Glycerol 3-phosphate; catalysed by Glycerol-3-phosphate dehydrogenase [NAD(+)], cytoplasmic (GPD1)
2. Palmitoleyl-CoA + Glycerol 3-phosphate => Coenzyme A + LPA(16:1(9Z)/0:0); catalysed by Glycerol-3-phosphate acyltransferase 1, mitochondrial (GPAM)
3. LPA(16:1(9Z)/0:0) + cis-Vaccenoyl-CoA => Coenzyme A + PA(16:1(9Z)/18:1(11Z)); catalysed by 1-acyl-sn-glycerol-3-phosphate acyltransferase epsilon (AGPAT5)
4. PA(16:1(9Z)/18:1(11Z)) + Cytidine triphosphate => CDP-DG(16:1(9Z)/18:1(11Z)) + Pyrophosphate; catalysed by Phosphatidate cytidylyltransferase 2 (CDS2); EC 2.7.7.41
5. CDP-DG(16:1(9Z)/18:1(11Z)) + Glycerol 3-phosphate => Cytidine monophosphate + PGP(16:1(9Z)/18:1(11Z)); catalysed by CDP-diacylglycerol--glycerol-3-phosphate 3-phosphatidyltransferase, mitochondrial (PGS1); EC 2.7.8.5
6. Water + PGP(16:1(9Z)/18:1(11Z)) => PG(16:1(9Z)/18:1(11Z)) + Phosphate; catalysed by Phosphatidylglycerophosphatase and protein-tyrosine phosphatase 1 (PTPMT1)
7. PG(16:1(9Z)/18:1(11Z)) + CDP-DG(16:1(9Z)/18:1(9Z)) => Cytidine monophosphate + CL(16:1(9Z)/18:1(11Z)/16:1(9Z)/18:1(9Z)); catalysed by Cardiolipin synthase (CRLS1)

Linked pathways
Glycolysis via Dihydroxyacetone phosphate

Proteins
Phosphatidate cytidylyltransferase 2 (CDS2, O95674); Cardiolipin synthase (CRLS1, Q9UJA2); CDP-diacylglycerol--glycerol-3-phosphate 3-phosphatidyltransferase, mitochondrial (PGS1, Q32NB8); Glycerol-3-phosphate acyltransferase 1, mitochondrial (GPAM, Q9HCL2); Glycerol-3-phosphate dehydrogenase [NAD(+)], cytoplasmic (GPD1, P21695); Phosphatidylglycerophosphatase and protein-tyrosine phosphatase 1 (PTPMT1, Q8WUK0); 1-acyl-sn-glycerol-3-phosphate acyltransferase epsilon (AGPAT5, Q9NUQ2)

Metabolites
CDP-DG(16:1(9Z)/18:1(11Z)); CDP-DG(16:1(9Z)/18:1(9Z)); CL(16:1(9Z)/18:1(11Z)/16:1(9Z)/18:1(9Z)); Coenzyme A; Cytidine monophosphate; Cytidine triphosphate; Dihydroxyacetone phosphate; Glycerol 3-phosphate; Hydrogen Ion; LPA(16:1(9Z)/0:0); NAD; NADH; PA(16:1(9Z)/18:1(11Z)); PG(16:1(9Z)/18:1(11Z)); PGP(16:1(9Z)/18:1(11Z)); Palmitoleyl-CoA; Phosphate; Pyrophosphate; Water; cis-Vaccenoyl-CoA

References
PMID 16678169, PMID 21173190, PMID 22409430, PMID 18238778, PMID 16460752, PMID 24549054, PMID 7772607, PMID 14702039, PMID 17974005